Gut microbiome atlas model msp_0200: Reactions with no subsystem (part 1 of 3)
Organism: Anaerostipes caccae (metagenomic species pangenome msp_0200)
471 reactions.

- H2O2 + 2 H+ + 2 Cytochrome c2+ -> 2 H2O + 2 Cytochrome c3+ in the cytosol. Ferrocytochrome-c:hydrogen-peroxide oxidoreductase (EC 1.11.1.5), no gene assigned.
- 2 Melitose <-> Sucrose + 1F-alpha-D-Galactosylraffinose in the cytosol. Raffinose:raffinose alpha-D-galactosyltransferase (EC 2.4.1.166), no gene assigned.
- NADH + H2O2 + H+ -> 2 H2O + NAD in the cytosol. NADH:hydrogen-peroxide oxidoreductase (EC 1.11.1.1), no gene assigned.
- NADH + H+ + CoA-disulfide -> NAD + 2 CoA in the cytosol. CoA:NAD+ oxidoreductase (EC 1.8.1.14), no gene assigned.
- Phosphate + PPi -> H2O + Triphosphate in the cytosol. Triphosphate phosphohydrolase (EC 3.6.1.25, 3.6.1.1), no gene assigned.
- ADP + H+ + Triphosphate -> ATP + PPi in the cytosol. ATP:polyphosphate phosphotransferase (EC 2.7.4.1), no gene assigned.
- AMP + H+ + Triphosphate <-> ADP + PPi in the cytosol. adenylate kinase (Inorganic triphosphate) (EC 2.7.4.3), no gene assigned.
- H2O + Adenosine 3-5-bisphosphate -> Phosphate + AMP + H+ in the cytosol. Adenosine 3',5'-bisphosphate 3'(2')-phosphohydrolase (EC 3.1.3.7), no gene assigned.
- NH3 + S-Inosyl-L-homocysteine -> H2O + S-Adenosyl-homocysteine + H+ in the cytosol. S-Adenosyl-L-homocysteine aminohydrolase (EC 3.5.4.28), no gene assigned.
- 2 S-Adenosyl-L-methionine + 2 H+ + Uroporphyrin III <-> 2 S-Adenosyl-homocysteine + Sirohydrochlorin in the cytosol. S-Adenosyl-L-methionine:uroporphyrin-III C-methyltransferase (EC 2.1.1.107), no gene assigned.
- S-Adenosyl-L-methionine + Cobalt-precorrin 2 <-> S-Adenosyl-homocysteine + H+ + Cobalt-precorrin 3 in the cytosol. S-adenosyl-L-methionine:cobalt-factor-II C20-methyltransferase (EC 2.1.1.151), no gene assigned.
- 2 S-Adenosyl-L-methionine + UroporphyrinogenIII <-> 2 S-Adenosyl-homocysteine + 4 H+ + Sirohydrochlorin in the cytosol. uroporphyrinogen methyltransferase (EC 2.1.1.107), no gene assigned.
- Fe2+ + Sirohydrochlorin <-> 2 H+ + Siroheme in the cytosol. sirohydrochlorin ferrochelatase, no gene assigned.
- 54.613 H2O + 59.98 ATP + 0.001787 NAD + 4.5e-05 NADH + 0.000335 NADPH + 0.000112 NADP + 0.000168 CoA + 0.01128 NH3 + 0.000223 FAD + 0.000223 Pyridoxal phosphate + 0.000223 S-Adenosyl-L-methionine + 0.000279 Acetyl-CoA + 0.2557 L-Glutamate + 0.000223 Heme + 0.003008 Mn2+ + 0.5953 Glycine + 0.003008 Zn2+ + 0.4991 L-Alanine + 0.2091 GTP + 0.3334 L-Lysine + 0.2342 L-Aspartate + 0.000223 GSH + 0.00376 Sulfate + 0.2874 L-Arginine + 0.1298 CTP + 0.2557 L-Glutamine + 0.2097 L-Serine + 0.000223 TPP + 0.003008 Cu2+ + 0.1493 L-Methionine + 0.1401 UTP + 0.004512 Ca2+ + 0.05523 L-Tryptophan + 0.18 L-Phenylalanine + 0.134 L-Tyrosine + 3.1e-05 Malonyl-CoA + 9.8e-05 Succinyl-CoA + 0.08899 L-Cysteine + 0.000223 Tetrahydrofolate + 0.004512 Cl- + 0.4378 L-Leucine + 0.02481 dATP + 0.03327 Putrescine + 0.0921 L-Histidine + 0.000223 5-10-Methylenetetrahydrofolate + 0.2148 L-Proline + 0.2342 L-Asparagine + 0.003008 Co2+ + 0.4119 L-Valine + 0.2465 L-Threonine + 0.000223 10-Formyltetrahydrofolate + 0.000223 Chorismate + 0.000223 Riboflavin + 0.02561 dGTP + 0.007519 Mg + 0.006744 Spermidine + 0.2823 L-Isoleucine + 0.000223 5-Methyltetrahydrofolate + 0.02561 dCTP + 0.02481 TTP + 0.000223 Siroheme + 5.5e-05 Bactoprenyl diphosphate + 0.006767 Fe2+ + 0.006767 fe3 + 0.001345 two linked disacharide tripeptide murein units (uncrosslinked, middle of chain) + 0.000605 two disacharide linked murein units, tripeptide crosslinked tetrapeptide (A2pm->D-ala) (middle of chain) + 0.005381 two linked disacharide tetrapeptide murein units (uncrosslinked, middle of chain) + 0.005448 two disacharide linked murein units, tetrapeptide corsslinked tetrapeptide (A2pm->D-ala) (middle of chain) + 0.000673 three disacharide linked murein units (tetrapeptide crosslinked tetrapeptide (A2pm->D-ala) & tetrapeptide corsslinked tetrapeptide (A2pm->D-ala)) (middle of chain) -> 59.81 ADP + 58.8062 Phosphate + 0.7498 PPi + 59.81 H+ + Biomass in the cytosol. Biomass_Bacteria, no gene assigned.
- H2O + H+ + 2,3-Diaminopropionate -> 2 NH3 + Pyruvate in the cytosol. 2,3-Diaminopropionate ammonia-lyase (EC 4.3.1.15), no gene assigned.
- H2O + Cystathionine <-> NH3 + Pyruvate + Homocysteine in the cytosol. Cystathionine L-homocysteine-lyase (deaminating) (EC 4.4.1.8), no gene assigned.
- TPP + ALCTT <-> Pyruvate + 2-Hydroxyethyl-ThPP in the cytosol. 2-Acetolactate pyruvate-lyase (carboxylating) (EC 2.2.1.6), no gene assigned.
- CoA + Pyruvate + Oxidizedferredoxin -> CO2 + Acetyl-CoA + H+ + Reducedferredoxin in the cytosol. rxn05938 (EC 1.2.7.1), no gene assigned.
- Acetyl-CoA + Maltose -> CoA + Acetyl-maltose in the cytosol. Acetyl-CoA:maltose O-acetyltransferase (EC 2.3.1.79), no gene assigned.
- Acetyl-CoA + Bekanamycin -> CoA + H+ + N6'-Acetylkanamycin-B in the cytosol. Acetyl-CoA:kanamycin-B N6'-acetyltransferase (EC 2.3.1.82), no gene assigned.
- Acetyl-CoA + Chloramphenicol -> CoA + Chloramphenicol 3-acetate in the cytosol. Acetyl-CoA:chloramphenicol O3-acetyltransferase (EC 2.3.1.28), no gene assigned.
- Acetate + Acyl-CoA <-> Acetyl-CoA + Alkanate in the cytosol. Acyl-CoA:acetate CoA-transferase (EC 2.8.3.8), no gene assigned.
- Acetyl-CoA + beta-D-Galactoside -> CoA + 6-Acetyl-beta-D-galactoside in the cytosol. Acyl-CoA:beta-D-galactoside 6-acetyltransferase (EC 2.3.1.18), no gene assigned.
- Acetyl-CoA + 2-Deoxystreptamine antibiotic -> CoA + N3'-Acetyl-2-deoxystreptamine antibiotic in the cytosol. Acetyl-CoA:2-deoxystreptamine-antibiotic N3'-acetyltransferase (EC 2.3.1.81), no gene assigned.
- Acetyl-CoA + Carboxybiotin-carboxyl-carrier protein -> Malonyl-CoA + Holo-[carboxylase] in the cytosol. Acetyl-CoA:carbon-dioxide ligase (ADP-forming) (EC 6.4.1.2), no gene assigned.
- ATP + H2CO3 + Holo-[carboxylase] <-> ADP + Phosphate + H+ + Carboxybiotin-carboxyl-carrier protein in the cytosol. biotin-carboxyl-carrier-protein:carbon-dioxide ligase (ADP-forming) (EC 6.3.4.14), no gene assigned.
- Acetyl-CoA + D-Glucose -> CoA + 6-Acetyl-D-glucose in the cytosol. D-glucose O-acetyltransferase (EC 2.3.1.79), no gene assigned.
- Acetyl-CoA + Hexanoate <-> Acetate + Hexanoyl-CoA in the cytosol. Acetyl-CoA:hexanoate-CoA transferase (EC 2.8.3.8), no gene assigned.
- Selenocysteine + O-Acetylhomoserine <-> Acetate + H+ + Selenocystathionine in the cytosol. O-Acetylhomoserine succinate-lyase (adding cysteine) (EC 2.5.1.48), no gene assigned.
- H2O + Selenocystathionine <-> NH3 + 2-Oxobutyrate + Selenocysteine in the cytosol. Selenocystathionine Lysteine-lyase (deaminating) (EC 4.4.1.1), no gene assigned.
- 2-Oxobutyrate + 2-Hydroxyethyl-ThPP -> TPP + 2-Aceto-2-hydroxybutanoate in the cytosol. (S)-2-Aceto-2-hydroxybutanoate pyruvate-lyase (carboxylating) (EC 2.2.1.6), no gene assigned.
- TPP + D-Xylulose5-phosphate <-> Glyceraldehyde3-phosphate + 2-(1,2-Dihydroxyethyl)-TPP in the cytosol. D-xylulose-5-phosphate:thiamin diphosphate (EC 2.2.1.1, 2.2.1.3), no gene assigned.
- TPP + Sedoheptulose7-phosphate <-> ribose-5-phosphate + 2-(1,2-Dihydroxyethyl)-TPP in the cytosol. D-Sedoheptulose-7-phosphate:thiamin diphosphate (EC 2.2.1.1), no gene assigned.
- CoA + 2-Oxobutyrate + Oxidizedferredoxin <-> CO2 + H+ + Propionyl-CoA + Reducedferredoxin in the cytosol. 2-oxobutanoate:ferredoxin 2-oxidoreductase (CoA-propionylating) (EC 1.2.7.1, 1.2.7.2), no gene assigned.
- 2 L-Glutamate + Oxidizedferredoxin <-> 2-Oxoglutarate + L-Glutamine + 2 H+ + Reducedferredoxin in the cytosol. L-Glutamate:ferredoxin oxidoreductase (transaminating) (EC 1.4.7.1), no gene assigned.
- 2-Oxoglutarate + 4-Hydroxy-L-glutamate <-> L-Glutamate + 4-Hydroxy-2-oxoglutarate in the cytosol. 4-Hydroxy-L-glutamate:2-oxoglutarate aminotransferase (EC 2.6.1.23, 2.6.1.1), no gene assigned.
- ATP + L-Glutamate + 10-Formyltetrahydrofolate -> ADP + Phosphate + H+ + 10-Formyl-THF-L-glutamate in the cytosol. 10-Formyltetrahydrofolate:L-glutamate ligase (ADP-forming) (EC 6.3.2.12, 6.3.2.17), no gene assigned.
- ATP + L-Glutamate + 10-Formyl-THF-L-glutamate -> ADP + Phosphate + H+ + 10-Formyl-THF-polyglutamate in the cytosol. 10-Formyltetrahydrofolyl L-glutamate:L-glutamate gamma-ligase (EC 6.3.2.17), no gene assigned.
- NADPH + CO2 + 2-Oxoglutarate -> NADP + 2 H+ + Oxalosuccinate in the cytosol. Oxalosuccinate:NADP+ oxidoreductase (decarboxylating) (EC 1.1.1.42), no gene assigned.
- NADH + 2-Oxoglutarate + H+ -> NAD + 2-Hydroxyglutarate in the cytosol. rxn11732 (EC 1.1.1.95), no gene assigned.
- NADP + H+ + Reducedferredoxin <-> NADPH + Oxidizedferredoxin in the cytosol. Ferredoxin:NADP+ oxidoreductase (EC 1.18.1.2), no gene assigned.
- 2 Oxidizedferredoxin + H2 -> 2 H+ + 2 Reducedferredoxin in the cytosol. Reduced ferredoxin:H+ oxidoreductase (EC 1.12.7.2), no gene assigned.
- CO2 + H+ + S-2-(Indol-3-yl)acetyl-CoA + Reducedferredoxin -> CoA + Indolepyruvate + Oxidizedferredoxin in the cytosol. 3-(indol-3-yl)pyruvate:ferredoxin oxidoreductase (EC 1.2.7.8), no gene assigned.
- Acetyl-CoA + Phosphinothricin <-> CoA + N-Acetylphinothricin in the cytosol. acetyl-CoA:phosphinothricin N-acetyltransferase (EC 2.3.1.183), no gene assigned.
- Pyruvate + H+ + Protein N-pros-phosphohistidine -> Phosphoenolpyruvate + Protein histidine in the cytosol. Phosphoenolpyruvate:protein-L-histidine N-pros-phosphotransferase (EC 2.7.3.9), no gene assigned.
- Phosphoenolpyruvate + CDP -> Pyruvate + CTP in the cytosol. CTP:pyruvate O2-phosphotransferase (EC 2.7.1.40), no gene assigned.
- CoA + Pyruvate + FMN + H+ -> CO2 + Acetyl-CoA + FMNH2 in the cytosol. PDH2 (EC 1.2.7.1), no gene assigned.
- 5-10-Methylenetetrahydrofolate + dUMP + FMNH2 <-> FMN + Tetrahydrofolate + dTMP in the cytosol. TMDSf (EC 2.1.1.45), no gene assigned.
- NAD + Tetrahydrofolate -> NADH + 3 H+ + Folate in the cytosol. 5,6,7,8-Tetrahydrofolate:NAD+ oxidoreductase (EC 1.5.1.3), no gene assigned.
- NADP + Tetrahydrofolate -> NADPH + 3 H+ + Folate in the cytosol. 5,6,7,8-Tetrahydrofolate:NADP+ oxidoreductase (EC 1.5.1.3), no gene assigned.
- Pyruvate + dCTP <-> Phosphoenolpyruvate + dCDP in the cytosol. rxn90004 (EC 2.7.1.40), no gene assigned.
- UDP + Phosphoenolpyruvate -> Pyruvate + UTP in the cytosol. UTP:pyruvate O2-phosphotransferase (EC 2.7.1.40), no gene assigned.
- Pyruvate + TTP <-> Phosphoenolpyruvate + dTDP in the cytosol. rxn90005 (EC 2.7.1.40), no gene assigned.
- Phosphoenolpyruvate + IDP -> Pyruvate + ITP in the cytosol. ITP:pyruvate O2-phosphotransferase (EC 2.7.1.40), no gene assigned.
- ITP + D-fructose-6-phosphate -> IDP + D-fructose-1,6-bisphosphate in the cytosol. ITP:D-fructose-6-phosphate 1-phosphotransferase (EC 2.7.1.11), no gene assigned.
- AMP + ITP <-> ADP + IDP in the cytosol. adentylate kinase (ITP) (EC 2.7.4.3), no gene assigned.
- ITP + Sedoheptulose7-phosphate -> IDP + Sedoheptulose 1,7-bisphosphate in the cytosol. ITP:Sedoheptulose 7-phosphate 1-phosphotransferase (EC 2.7.1.11), no gene assigned.
- UTP + D-fructose-6-phosphate -> UDP + D-fructose-1,6-bisphosphate in the cytosol. UTP:D-fructose-6-phosphate 1-phosphotransferase (EC 2.7.1.11), no gene assigned.
- UTP + Sedoheptulose7-phosphate -> UDP + Sedoheptulose 1,7-bisphosphate in the cytosol. UTP:Sedoheptulose 7-phosphate 1-phosphotransferase (EC 2.7.1.11), no gene assigned.
- UTP + N-Acetyl-D-glucosamine1-phosphate <-> PPi + UDP-N-acetyl-D-galactosamine in the cytosol. UDP-N-acetylglucosamine diphosphorylase (EC 2.7.7.23), no gene assigned.
- UDP-N-acetyl-D-galactosamine + D-Glucuronyl-N-acetyl-1,3-beta-D-galactosaminylproteoglycan <-> UDP + N-Acetyl-beta-D-galactosaminyl-1,4-beta-D-glucuronyl-N-acetyl-1,3- beta-D-galactosaminylproteoglycan in the cytosol. UDP-N-acetyl-D-galactosamine:D-glucuronyl-N-acetyl-1,3-beta-D- (EC 2.4.1.175), no gene assigned.
- H2O + UDP-N-acetyl-D-galactosamine -> UMP + N-Acetyl-D-galactosamine 1-phosphate in the cytosol. UDP-N-acetyl-D-galactosamine pyrophosphohydrolase (periplasm) (EC 3.6.1.45), no gene assigned.
- Undecaprenylphosphate + UDP-N-acetylmuramoyl-L-alanyl-D-glutamyl-L-lysyl-D-alanyl-D-alanine <-> UMP + N-acetylmuramoyl-L-alanyl-D-glutamyl-L-lysyl-D-alanyl-D-alanine-diphosphoundecaprenol in the cytosol. UDPMurAc(oyl-L-Ala-D-gamma-Glu-L-Lys-D-Ala-D-Ala):undecaprenyl- (EC 2.7.8.13), no gene assigned.
- UDP-N-acetylglucosamine + N-acetylmuramoyl-L-alanyl-D-glutamyl-L-lysyl-D-alanyl-D-alanine-diphosphoundecaprenol <-> UDP + Undecaprenyl-diphospho-N-acetylmuramoyl-(N-acetylglucosamine)-L-alanyl-D-glutamyl-L-lysyl-D-alanyl-D-alanine in the cytosol. UDP-N-acetylglucosamine-N-acetylmuramyl-(pentapeptide)pyrophosphoryl-undecaprenol N-acetylglucosamine transferase (EC 2.4.1.227), no gene assigned.
- ATP + NH3 + Undecaprenyl-diphospho-N-acetylmuramoyl-(N-acetylglucosamine)-L-alanyl-D-glutamyl-L-lysyl-D-alanyl-D-alanine -> ADP + Phosphate + H+ + Undecaprenyl-diphospho-N-acetylmuramoyl-(N-acetylglucosamine)-L-alanyl-D-glutaminyl-L-lysyl-D-alanyl-D-alanine in the cytosol. Undecaprenyl-diphospho-N-acetylmuramoyl-(N-acetylglucosamine)- (EC 6.3.1.2), no gene assigned.
- Undecaprenyl-diphospho-N-acetylmuramoyl-(N-acetylglucosamine)-L-alanyl-D-glutaminyl-L-lysyl-D-alanyl-D-alanine + 5 Glycyl-tRNA(Gly) -> 5 H+ + Undecaprenyl-diphospho-N-acetylmuramoyl-(N-acetylglucosamine)-L- alanyl-D-glutaminyl-L-lysyl-(glycyl)5-D-alanyl-D-alanine + 5 tRNA(Gly) in the cytosol. L-Alanyl-tRNA:UDP-N-acetylmuramoyl-L-alanyl-D-glutamyl-L-lysyl-D- (EC 2.3.2.10), no gene assigned.
- 4 H+ + Undecaprenyl-diphospho-N-acetylmuramoyl-(N-acetylglucosamine)-L- alanyl-D-isoglutaminyl-L-lysyl-(glycyl)5-D-alanyl-D-alanine + 5 tRNA(Gly) -> Undecaprenyl-diphospho-N-acetylmuramoyl-(N-acetylglucosamine)-L-alanyl-D-isoglutaminyl-L-lysyl-D-alanyl-D-alanine + 5 Glycyl-tRNA(Gly) in the cytosol. L-Alanyl-tRNA:UDP-N-acetylmuramoyl-L-alanyl-D-glutamyl-L-lysyl-D- (EC 2.3.2.10), no gene assigned.
- Undecaprenyl-diphospho-N-acetylmuramoyl-(N-acetylglucosamine)-L-alanyl-D-glutaminyl-meso-2,6-diaminopimeloyl-D-alanyl-D-alanine + 5 Glycyl-tRNA(Gly) -> 5 H+ + Undecaprenyl-diphospho-N-acetylmuramoyl-(N-acetylglucosamine)-L- alanyl-D-glutaminyl-meso-2,6-diaminopimeloyl-(glycyl)5-D-alanyl-D- alanine + 5 tRNA(Gly) in the cytosol. L-Alanyl-tRNA:UDP-N-acetylmuramoyl-L-alanyl-D-glutamyl-L-lysyl-D- (EC 2.3.2.10), no gene assigned.
- H2O + N-Acetyl-D-galactosamine 1-phosphate -> Phosphate + H+ + N-Acetyl-D-chondrosamine in the cytosol. N-acetyl-D-galactosamine 1-phosphatase (periplasm) (EC 3.1.3.10), no gene assigned.
- CTP + D-fructose-6-phosphate -> CDP + D-fructose-1,6-bisphosphate in the cytosol. CTP:D-fructose-6-phosphate 1-phosphotransferase (EC 2.7.1.11), no gene assigned.
- CTP + Sedoheptulose7-phosphate -> CDP + Sedoheptulose 1,7-bisphosphate in the cytosol. CTP:Sedoheptulose 7-phosphate 1-phosphotransferase (EC 2.7.1.11), no gene assigned.
- CTP + N-Acylneuraminate -> PPi + CMP-N-acylneuraminate in the cytosol. CTP:N-acylneuraminate cytidylyltransferase (EC 2.7.7.43), no gene assigned.
- CTP + 1,2-didodecanoyl-sn-glycerol 3-phosphate <-> PPi + CDP-1,2-didodecanoylglycerol in the cytosol. CDP-diacylglycerol synthetase (n-C12:0) (EC 2.7.7.41), no gene assigned.
- Glycerol-3-phosphate + CDP-1,2-didodecanoylglycerol <-> CMP + Phosphatidylglycerophosphate didodecanoyl in the cytosol. Phosphatidylglycerol synthase (n-C12:0) (EC 2.7.8.5), no gene assigned.
- H2O + Phosphatidylglycerophosphate didodecanoyl -> Phosphate + H+ + Phosphatidylglycerol didodecanoyl in the cytosol. phosphatidylglycerol phosphate phosphatase (n-C14:0) (EC 3.1.3.27), no gene assigned.
- L-Serine + CDP-1,2-didodecanoylglycerol -> CMP + H+ + phosphatidylserine didodecanoyl in the cytosol. Phosphatidylserine syntase (n-C12:0) (EC 2.7.8.8), no gene assigned.
- 2 H+ + phosphatidylserine didodecanoyl <-> CO2 + phosphatidylethanolamine didodecanoyl in the cytosol. Phosphatidylserine decarboxylase (n-C12:0) (EC 4.1.1.65), no gene assigned.
- CTP + 1,2-ditetradecanoyl-sn-glycerol 3-phosphate <-> PPi + CDP-1,2-ditetradecanoylglycerol in the cytosol. CDP-diacylglycerol synthetase (n-C14:0) (EC 2.7.7.41), no gene assigned.
- Glycerol-3-phosphate + CDP-1,2-ditetradecanoylglycerol <-> CMP + Phosphatidylglycerophosphate ditetradecanoyl in the cytosol. Phosphatidylglycerol synthase (n-C14:0) (EC 2.7.8.5), no gene assigned.
- H2O + Phosphatidylglycerophosphate ditetradecanoyl -> Phosphate + H+ + Phosphatidylglycerol ditetradecanoyl in the cytosol. phosphatidylglycerol phosphate phosphatase (n-C14:0) (EC 3.1.3.27), no gene assigned.
- L-Serine + CDP-1,2-ditetradecanoylglycerol -> CMP + H+ + phosphatidylserine ditetradecanoyl in the cytosol. Phosphatidylserine syntase (n-C14:0) (EC 2.7.8.8), no gene assigned.
- 2 H+ + phosphatidylserine ditetradecanoyl <-> CO2 + phosphatidylethanolamine ditetradecanoyl in the cytosol. Phosphatidylserine decarboxylase (n-C14:0) (EC 4.1.1.65), no gene assigned.
- CTP + 1,2-ditetradec-7-enoyl-sn-glycerol 3-phosphate <-> PPi + CDP-1,2-ditetradec-7-enoylglycerol in the cytosol. CDP-diacylglycerol synthetase (n-C14:1) (EC 2.7.7.41), no gene assigned.
- Glycerol-3-phosphate + CDP-1,2-ditetradec-7-enoylglycerol <-> CMP + Phosphatidylglycerophosphate ditetradec-7-enoyl in the cytosol. Phosphatidylglycerol synthase (n-C14:1) (EC 2.7.8.5), no gene assigned.
- H2O + Phosphatidylglycerophosphate ditetradec-7-enoyl -> Phosphate + H+ + Phosphatidylglycerol ditetradec-7-enoyl in the cytosol. phosphatidylglycerol phosphate phosphatase (n-C14:1) (EC 3.1.3.27), no gene assigned.
- L-Serine + CDP-1,2-ditetradec-7-enoylglycerol -> CMP + H+ + phosphatidylserine ditetradec-7-enoyl in the cytosol. Phosphatidylserine syntase (n-C14:1) (EC 2.7.8.8), no gene assigned.
- 2 H+ + phosphatidylserine ditetradec-7-enoyl <-> CO2 + phosphatidylethanolamine ditetradec-7-enoyl in the cytosol. Phosphatidylserine decarboxylase (n-C14:1) (EC 4.1.1.65), no gene assigned.
- CTP + 1,2-dihexadecanoyl-sn-glycerol 3-phosphate <-> PPi + CDP-1,2-dihexadecanoylglycerol in the cytosol. CDP-diacylglycerol synthetase (n-C16:0) (EC 2.7.7.41), no gene assigned.
- Glycerol-3-phosphate + CDP-1,2-dihexadecanoylglycerol -> CMP + Phosphatidylglycerophosphate dihexadecanoyl in the cytosol. Phosphatidylglycerol synthase (n-C16:0) (EC 2.7.8.5), no gene assigned.
- H2O + Phosphatidylglycerophosphate dihexadecanoyl -> Phosphate + H+ + Phosphatidylglycerol dihexadecanoyl in the cytosol. phosphatidylglycerol phosphate phosphatase (n-C16:0) (EC 3.1.3.27), no gene assigned.
- L-Serine + CDP-1,2-dihexadecanoylglycerol -> CMP + H+ + phosphatidylserine dihexadecanoyl in the cytosol. Phosphatidylserine syntase (n-C16:0) (EC 2.7.8.8), no gene assigned.
- 2 H+ + phosphatidylserine dihexadecanoyl <-> CO2 + phosphatidylethanolamine dihexadecanoyl in the cytosol. Phosphatidylserine decarboxylase (n-C16:0) (EC 4.1.1.65), no gene assigned.
- CTP + 1,2-dihexadec-9-enoyl-sn-glycerol 3-phosphate <-> PPi + CDP-1,2-dihexadec-9-enoylglycerol in the cytosol. CDP-diacylglycerol synthetase (n-C16:1) (EC 2.7.7.41), no gene assigned.
- Glycerol-3-phosphate + CDP-1,2-dihexadec-9-enoylglycerol <-> CMP + Phosphatidylglycerophosphate dihexadec-9-enoyl in the cytosol. Phosphatidylglycerol synthase (n-C16:1) (EC 2.7.8.5), no gene assigned.
- H2O + Phosphatidylglycerophosphate dihexadec-9-enoyl -> Phosphate + H+ + Phosphatidylglycerol dihexadec-9-enoyl in the cytosol. phosphatidylglycerol phosphate phosphatase (n-C16:1) (EC 3.1.3.27), no gene assigned.
- 2 S-Adenosyl-L-methionine + Phosphatidylglycerol dihexadec-9-enoyl -> 2 S-Adenosyl-homocysteine + 2 H+ + cyclopropane phosphatidylglycerol dihexadec-9,10-cyclo-anoyl in the cytosol. cyclopropane fatty acid synthase (Phosphatidylglycerol, n-C16:0) (EC 2.1.1.79), no gene assigned.
- L-Serine + CDP-1,2-dihexadec-9-enoylglycerol -> CMP + H+ + phosphatidylserine dihexadec-9-enoyl in the cytosol. Phosphatidylserine syntase (n-C16:1) (EC 2.7.8.8), no gene assigned.
- 2 H+ + phosphatidylserine dihexadec-9-enoyl <-> CO2 + phosphatidylethanolamine dihexadec-9enoyl in the cytosol. Phosphatidylserine decarboxylase (n-C16:1) (EC 4.1.1.65), no gene assigned.
- 2 S-Adenosyl-L-methionine + phosphatidylethanolamine dihexadec-9enoyl -> 2 S-Adenosyl-homocysteine + 3 H+ + cyclopropane phosphatidylethanolamine dihexadec-9,10-cyclo-anoyl in the cytosol. cyclopropane fatty acid synthase (Phosphatidylethanolamine, n-C16:0) (EC 2.1.1.79), no gene assigned.
- CTP + 1,2-dioctadecanoyl-sn-glycerol 3-phosphate <-> PPi + CDP-1,2-dioctadecanoylglycerol in the cytosol. CDP-diacylglycerol synthetase (n-C18:0) (EC 2.7.7.41), no gene assigned.
- Glycerol-3-phosphate + CDP-1,2-dioctadecanoylglycerol <-> CMP + Phosphatidylglycerophosphate dioctadecanoyl in the cytosol. Phosphatidylglycerol synthase (n-C18:0) (EC 2.7.8.5), no gene assigned.
- H2O + Phosphatidylglycerophosphate dioctadecanoyl -> Phosphate + H+ + Phosphatidylglycerol dioctadecanoyl in the cytosol. phosphatidylglycerol phosphate phosphatase (n-C18:0) (EC 3.1.3.27), no gene assigned.
- L-Serine + CDP-1,2-dioctadecanoylglycerol -> CMP + H+ + phosphatidylserine dioctadecanoyl in the cytosol. Phosphatidylserine syntase (n-C18:0) (EC 2.7.8.8), no gene assigned.
- 2 H+ + phosphatidylserine dioctadecanoyl <-> CO2 + phosphatidylethanolamine dioctadecanoyl in the cytosol. Phosphatidylserine decarboxylase (n-C18:0) (EC 4.1.1.65), no gene assigned.
- CTP + 1,2-dioctadec-11-enoyl-sn-glycerol 3-phosphate <-> PPi + CDP-1,2-dioctadec-11-enoylglycerol in the cytosol. CDP-diacylglycerol synthetase (n-C18:1) (EC 2.7.7.41), no gene assigned.
- Glycerol-3-phosphate + CDP-1,2-dioctadec-11-enoylglycerol <-> CMP + Phosphatidylglycerophosphate dioctadec-11-enoyl in the cytosol. Phosphatidylglycerol synthase (n-C18:1) (EC 2.7.8.5), no gene assigned.
- H2O + Phosphatidylglycerophosphate dioctadec-11-enoyl -> Phosphate + H+ + Phosphatidylglycerol dioctadec-11-enoyl in the cytosol. phosphatidylglycerol phosphate phosphatase (n-C18:1) (EC 3.1.3.27), no gene assigned.
- 2 S-Adenosyl-L-methionine + Phosphatidylglycerol dioctadec-11-enoyl -> 2 S-Adenosyl-homocysteine + 2 H+ + cyclopropane phosphatidylglycerol dioctadec-11,12-cyclo-anoyl in the cytosol. cyclopropane fatty acid synthase (Phosphatidylglycerol, n-C18:0) (EC 2.1.1.79), no gene assigned.
- L-Serine + CDP-1,2-dioctadec-11-enoylglycerol -> CMP + H+ + phosphatidylserine dioctadec-11-enoyl in the cytosol. Phosphatidylserine syntase (n-C18:1) (EC 2.7.8.8), no gene assigned.
- 2 H+ + phosphatidylserine dioctadec-11-enoyl <-> CO2 + phosphatidylethanolamine dioctadec-11-enoyl in the cytosol. Phosphatidylserine decarboxylase (n-C18:1) (EC 4.1.1.65), no gene assigned.
- 2 S-Adenosyl-L-methionine + phosphatidylethanolamine dioctadec-11-enoyl -> 2 S-Adenosyl-homocysteine + 3 H+ + cyclopropane phosphatidylethanolamine dioctadec-11,12-cyclo-anoyl in the cytosol. cyclopropane fatty acid synthase (Phosphatidylethanolamine, n-C18:0) (EC 2.1.1.79), no gene assigned.
- CTP + flavodoxin (reduced) <-> H2O + dCTP + flavodoxin (oxidized) in the cytosol. ribonucleoside-triphosphate reductase (CTP) (flavodoxin), no gene assigned.
- NADPH + H+ + flavodoxin (oxidized) <-> NADP + flavodoxin (reduced) in the cytosol. flavodoxin reductase (NADPH) (EC 1.18.1.2), no gene assigned.
- ATP + flavodoxin (reduced) <-> H2O + dATP + flavodoxin (oxidized) in the cytosol. ribonucleoside-triphosphate reductase (ATP) (flavodoxin), no gene assigned.
- H+ + dATP + 3-Phosphoglycerate <-> dADP + 1,3-Bisphospho-D-glycerate in the cytosol. rxn90003 (EC 2.7.2.3), no gene assigned.
- H2O + 1,3-Bisphospho-D-glycerate -> Phosphate + 2 H+ + 3-Phosphoglycerate in the cytosol. 3-Phospho-D-glyceroyl phosphate phosphohydrolase (EC 3.6.1.7), no gene assigned.
- H+ + 3-Phosphoglycerate + dGTP <-> 1,3-Bisphospho-D-glycerate + dGDP in the cytosol. rxn90002 (EC 2.7.2.3), no gene assigned.
- CTP + Mevalonic acid -> CDP + 5-phosphomevalonate in the cytosol. mevalonate kinase (ctp) (EC 2.7.1.36), no gene assigned.
- CTP + L-Cysteine + 4-phosphopantothenate -> Phosphate + H+ + CDP + (R)-4'-Phosphopantothenoyl-L-cysteine in the cytosol. phosphopantothenate-cysteine ligase (EC 6.3.2.5), no gene assigned.
- CTP + 1,2-diisoheptadecanoyl-sn-glycerol 3-phosphate <-> PPi + CDP-1,2-diisoheptadecanoylglycerol in the cytosol. isoheptadecanoyl-phosphatidate cytidylyltransferase (EC 2.7.7.41), no gene assigned.
- L-Serine + CDP-1,2-diisoheptadecanoylglycerol -> CMP + H+ + Diisoheptadecanoylphosphatidylserine in the cytosol. isoheptadecanoyl-CDPdiacylglycerol-serine O-phosphatidyltransferase (EC 2.7.8.8), no gene assigned.
- Glycerol-3-phosphate + CDP-1,2-diisoheptadecanoylglycerol -> CMP + Diisoheptadecanoylphosphatidylglycerophosphate in the cytosol. isoheptadecanoyl-CDPdiacylglycerol:sn-glycerol-3-phosphate 3-phosphatidyltransferase (EC 2.7.8.5), no gene assigned.
- H2O + Diisoheptadecanoylphosphatidylglycerophosphate -> Phosphate + H+ + Diisoheptadecanoylphosphatidylglycerol in the cytosol. isoheptadecanoyl-Phosphatidylglycerophosphate phosphohydrolase (EC 3.1.3.27), no gene assigned.
- CTP + 1,2-dianteisoheptadecanoyl-sn-glycerol 3-phosphate <-> PPi + CDP-1,2-dianteisoheptadecanoylglycerol in the cytosol. anteisoheptadecanoyl-phosphatidate cytidylyltransferase (EC 2.7.7.41), no gene assigned.
- L-Serine + CDP-1,2-dianteisoheptadecanoylglycerol -> CMP + H+ + Dianteisoheptadecanoylphosphatidylserine in the cytosol. anteisoheptadecanoyl-CDPdiacylglycerol-serine O-phosphatidyltransferase (EC 2.7.8.8), no gene assigned.
- Glycerol-3-phosphate + CDP-1,2-dianteisoheptadecanoylglycerol -> CMP + Dianteisoheptadecanoylphosphatidylglycerophosphate in the cytosol. anteisoheptadecanoyl-CDPdiacylglycerol:sn-glycerol-3-phosphate 3-phosphatidyltransferase (EC 2.7.8.5), no gene assigned.
- H2O + Dianteisoheptadecanoylphosphatidylglycerophosphate -> Phosphate + H+ + Dianteisoheptadecanoylphosphatidylglycerol in the cytosol. anteisoheptadecanoyl-Phosphatidylglycerophosphate phosphohydrolase (EC 3.1.3.27), no gene assigned.
- CTP + 1,2-diisotetradecanoyl-sn-glycerol 3-phosphate <-> PPi + CDP-1,2-diisotetradecanoylglycerol in the cytosol. isotetradecanoyl-phosphatidate cytidylyltransferase (EC 2.7.7.41), no gene assigned.
- L-Serine + CDP-1,2-diisotetradecanoylglycerol -> CMP + H+ + Diisotetradecanoylphosphatidylserine in the cytosol. isotetradecanoyl-CDPdiacylglycerol-serine O-phosphatidyltransferase (EC 2.7.8.8), no gene assigned.
- Glycerol-3-phosphate + CDP-1,2-diisotetradecanoylglycerol -> CMP + Diisotetradecanoylphosphatidylglycerophosphate in the cytosol. isotetradecanoyl-CDPdiacylglycerol:sn-glycerol-3-phosphate 3-phosphatidyltransferase (EC 2.7.8.5), no gene assigned.
- H2O + Diisotetradecanoylphosphatidylglycerophosphate -> Phosphate + H+ + Diisotetradecanoylphosphatidylglycerol in the cytosol. isotetradecanoyl-Phosphatidylglycerophosphate phosphohydrolase (EC 3.1.3.27), no gene assigned.
- CTP + 1,2-diisopentadecanoyl-sn-glycerol 3-phosphate <-> PPi + CDP-1,2-diisopentadecanoylglycerol in the cytosol. isopentadecanoyl-phosphatidate cytidylyltransferase (EC 2.7.7.41), no gene assigned.
- L-Serine + CDP-1,2-diisopentadecanoylglycerol -> CMP + H+ + Diisopentadecanoylphosphatidylserine in the cytosol. isopentadecanoyl-CDPdiacylglycerol-serine O-phosphatidyltransferase (EC 2.7.8.8), no gene assigned.
- Glycerol-3-phosphate + CDP-1,2-diisopentadecanoylglycerol -> CMP + Diisopentadecanoylphosphatidylglycerophosphate in the cytosol. isopentadecanoyl-CDPdiacylglycerol:sn-glycerol-3-phosphate 3-phosphatidyltransferase (EC 2.7.8.5), no gene assigned.
- H2O + Diisopentadecanoylphosphatidylglycerophosphate -> Phosphate + H+ + Diisopentadecanoylphosphatidylglycerol in the cytosol. isopentadecanoyl-Phosphatidylglycerophosphate phosphohydrolase (EC 3.1.3.27), no gene assigned.
- CTP + 1,2-dianteisopentadecanoyl-sn-glycerol 3-phosphate <-> PPi + CDP-1,2-dianteisopentadecanoylglycerol in the cytosol. anteisopentadecanoyl-phosphatidate cytidylyltransferase (EC 2.7.7.41), no gene assigned.
- L-Serine + CDP-1,2-dianteisopentadecanoylglycerol -> CMP + H+ + Dianteisopentadecanoylphosphatidylserine in the cytosol. anteisopentadecanoyl-CDPdiacylglycerol-serine O-phosphatidyltransferase (EC 2.7.8.8), no gene assigned.
- Glycerol-3-phosphate + CDP-1,2-dianteisopentadecanoylglycerol -> CMP + Dianteisopentadecanoylphosphatidylglycerophosphate in the cytosol. anteisopentadecanoyl-CDPdiacylglycerol:sn-glycerol-3-phosphate 3-phosphatidyltransferase (EC 2.7.8.5), no gene assigned.
- H2O + Dianteisopentadecanoylphosphatidylglycerophosphate -> Phosphate + H+ + Dianteisopentadecanoylphosphatidylglycerol in the cytosol. anteisopentadecanoyl-Phosphatidylglycerophosphate phosphohydrolase (EC 3.1.3.27), no gene assigned.
- CTP + 1,2-diisohexadecanoyl-sn-glycerol 3-phosphate <-> PPi + CDP-1,2-diisohexadecanoylglycerol in the cytosol. isohexadecanoyl-phosphatidate cytidylyltransferase (EC 2.7.7.41), no gene assigned.
- L-Serine + CDP-1,2-diisohexadecanoylglycerol -> CMP + H+ + Diisohexadecanoylphosphatidylserine in the cytosol. isohexadecanoyl-CDPdiacylglycerol-serine O-phosphatidyltransferase (EC 2.7.8.8), no gene assigned.
- Glycerol-3-phosphate + CDP-1,2-diisohexadecanoylglycerol -> CMP + Diisohexadecanoylphosphatidylglycerophosphate in the cytosol. isohexadecanoyl-CDPdiacylglycerol:sn-glycerol-3-phosphate 3-phosphatidyltransferase (EC 2.7.8.5), no gene assigned.
- H2O + Diisohexadecanoylphosphatidylglycerophosphate -> Phosphate + H+ + Diisohexadecanoylphosphatidylglycerol in the cytosol. isohexadecanoyl-Phosphatidylglycerophosphate phosphohydrolase (EC 3.1.3.27), no gene assigned.
- NAD + D-mannitol-1-phosphate <-> NADH + H+ + D-fructose-6-phosphate in the cytosol. D-Mannitol-1-phosphate:NAD+ 5-oxidoreductase (EC 1.1.1.17), no gene assigned.
- PPi + D-fructose-6-phosphate -> Phosphate + H+ + D-fructose-1,6-bisphosphate in the cytosol. Pyrophosphate:D-fructose-6-phosphate 1-phosphotransferase (EC 2.7.1.90), no gene assigned.
- D-glucose-6-phosphate <-> D-fructose-6-phosphate in the cytosol. D-Glucose-6-phosphate ketol-isomerase (EC 5.3.1.9), no gene assigned.
- D-mannose-6-phosphate <-> D-fructose-6-phosphate in the cytosol. D-Mannose-6-phosphate ketol-isomerase (EC 5.3.1.8), no gene assigned.